Pathway: O-Antigen nucleotide sugar biosynthesis - Bacillus sp. KH172YL63
KEGG pathway back00541
Organism: Bacillus sp. KH172YL63 (Prokaryotes > Bacteria > Bacilli > Bacillus)
Genes are placed on KEGG's reference pathway by orthology. The organism may not use every step.
Only part of this genome's gene assignments is listed here.
Class: Metabolism > Glycan biosynthesis and metabolism

Reactions
N-Acetyl-alpha-D-glucosamine 1-phosphate => UDP-N-acetyl-alpha-D-glucosamine. UTP + N-Acetyl-alpha-D-glucosamine 1-phosphate <=> Diphosphate + UDP-N-acetyl-alpha-D-glucosamine (R00416, EC 2.7.7.23). Catalysed by bifunctional UDP-N-acetylglucosamine pyrophosphorylase / glucosamine-1-phosphate N-acetyltransferase: glmU (KH172YL63_00530).
